598550.0 (lanl/friendlyNets): Phosphonate and phosphinate metabolism
Organism: Pseudomonas sp. ICMP 17674
4 reactions and 8 genes.
The model file names no subsystems; reactions are grouped by the subsystem or pathway that their identifiers have in BiGG, VMH, KEGG or MetaCyc, so a group may be only a fragment of its pathway.

1. (2-Aminoethyl)phosphonate:pyruvate aminotransferase, EC 2.6.1.37
   Ciliatine + Pyruvate <-> L-Alanine + Phosphonoacetaldehyde  (cytosol)
   Genes: WP_271043694.1

2. 2-Phosphonoacetaldehyde phosphonohydrolase, EC 3.11.1.1
   Phosphonoacetaldehyde + H2O -> Phosphate + H+ + Acetaldehyde  (cytosol)
   Genes: WP_057441522.1 or WP_271044035.1

3. ATP:methylphosphonate 5-triphosphoribosyltransferase, EC 2.7.8.37
   (methyl)phosphonate + ATP -> RPnTP + Adenine  (cytosol)
   Genes: WP_120732262.1 or WP_057958967.1 or WP_169876549.1 or WP_057958966.1

4. RXN0-6733, EC 3.6.1.63
   H2O + RPnTP -> 1-O-(methylphosphinato)-5-O-phosphonato-alpha-D-ribofuranose + PPi + 2 H+  (cytosol)
   Genes: WP_271043899.1

Genes: WP_057441522.1, WP_271044035.1, WP_271043694.1, WP_120732262.1, WP_057958967.1, WP_169876549.1, WP_057958966.1, WP_271043899.1